SRR9222124.asm1 (Gibbons-Lab/2021_microbiome_course_data), a genome-scale metabolic model of an organism or community that the file does not name: subsystems with one or two reactions
The model file names no subsystems; reactions are grouped by the subsystem or pathway that their identifiers have in BiGG, VMH, KEGG or MetaCyc, so a group may be only a fragment of its pathway.

1 2 Propanediol Catabolism
1. R Propane 1 2 diol dehydratase (12PPDRDH)
   (R)-Propane-1,2-diol => H2O + Propanal  (cytosol)

Alternate Carbon
1. 1,3-propanediol dehydrogenase (13PPDH2_1)
   H+ + L-Lactaldehyde + NADPH <=> 1,3-Propanediol + NADP+  (cytosol)
   Genes: k79_20_80

Aromatic Acid Breakdown
1. Aldehyde dehydrogenase  4 hydroxyphenylacetaldehyde  NAD (4HALDD), EC 1.2.1.53
   4-Hydroxyphenylacetaldehyde + H2O + NAD+ <=> 4-Hydroxyphenylacetate + 2 H+ + NADH  (cytosol)
   Genes: k79_55_63

Cofactor and Prosthetic Group Biosynthesis, Thiamine Metabolism
1. 4 hydroxy benzyl alcohol dehydrogenase (4HBADH)
   4-Hydroxy-benzyl alcohol + NAD+ <=> 4-Hydroxybenzaldehyde + H+ + NADH  (cytosol)

Aminosugars metabolism
1. Phosphoacetylglucosamine mutase (ACGAMPM), EC 5.4.2.3
   N-Acetyl-D-glucosamine 6-phosphate <=> N-Acetyl-D-glucosamine 1-phosphate  (cytosol)
   Genes: k79_89_66

Fatty Acid Degradation
1. Acyl-CoA dehydrogenase (octanoyl-CoA) (ACOAD3), EC 1.3.99.3
   NAD+ + Octanoyl-CoA (n-C8:0CoA) <=> H+ + NADH + Trans-Oct-2-enoyl-CoA  (cytosol)
2. Fatty acid  CoA ligase  tetradecanoate (FACOAL140)
   ATP + CoA + Tetradecanoate (n-C14:0) => AMP + Diphosphate + Tetradecanoyl-CoA (n-C14:0CoA)  (cytosol)
   Genes: k79_33_1

Riboflavin metabolism
1. Acid phosphatase (FMN) (ACP1_FMN), EC 3.1.3.102, 3.1.3.2
   FMN C17H19N4O9P + H2O => Phosphate + Riboflavin C17H20N4O6  (cytosol)
   Genes: k79_115_48 or k79_31_53 or k79_44_78
2. Diaminohydroxyphosphoribosylaminopyrimidine deaminase (DHPPDA)
   2 5 Diamino 6 hydroxy 4 5 phosphoribosylamino pyrimidine + H2O + H+ => 5-Amino-6-(5'-phosphoribosylamino)uracil + Ammonium  (cytosol)
   Genes: k79_28_8

Vitamins & Cofactor Biosynthesis
1. MNXR85327 (ADOCBIAH), EC 3.5.1.90
   Adenosyl cobinamide + H2O <=> Adenosyl-cobyric acid + 1-Aminopropan-2-ol  (cytosol)

aminophosphonate metabolism
1. 2 aminoethylphosphonate pyruvate transaminase (AEPPYRTA), EC 2.6.1.37
   2-Aminoethylphosphonate + Pyruvate => Phosphonoacetaldehyde + L-Alanine + H+  (cytosol)

Coenzymes and prosthetic groups
1. 4 amino 5 hydroxymethyl 2 methylpyrimidine synthetase (AHMMPS_1)
   5-amino-1-(5-phospho-D-ribosyl)imidazole + H2O => 4-Amino-5-hydroxymethyl-2-methylpyrimidine + Glycolaldehyde + 0.5 O2 + Phosphate  (cytosol)
   Genes: k79_73_16

IMP Biosynthesis
1. Phosphoribosylaminoimidazole carboxylase (AIRCr), EC 4.1.1.21
   5-amino-1-(5-phospho-D-ribosyl)imidazole + CO2 <=> 5-amino-1-(5-phospho-D-ribosyl)imidazole-4-carboxylate + H+  (cytosol)
   Genes: k79_87_10 or k79_87_11 or (k79_87_10 and k79_87_11)

Stickland Reaction
1. Branched-chain-amino-acid transaminase (ILETA2)
   (S)-3-Methyl-2-oxopentanoate + L-Glutamate <=> 2-Oxoglutarate + L-Isoleucine  (cytosol)
   Genes: k79_57_54
2. D-alanine transaminase (ALATA_D), EC 2.6.1.21
   2-Oxoglutarate + D-Alanine <=> D-Glutamate + Pyruvate  (cytosol)
   Genes: k79_118_4

Glycerolipid metabolism
1. Alcohol dehydrogenase  glycerol  NADP (ALCD19y), EC 1.1.1.2, 1.1.1.21, 1.1.1.372, 1.1.1.72
   D-Glyceraldehyde + H+ + NADPH <=> Glycerol + NADP+  (cytosol)
   Genes: k79_44_55 or k79_48_17 or k79_66_102 or k79_68_32
2. D-Glyceraldehyde dehydrogenase (GLYALDDr), EC 1.2.1.3
   D-Glyceraldehyde + H2O + NAD+ => (R)-Glycerate + 2 H+ + NADH  (cytosol)
   Genes: k79_55_63

Tryptophan metabolism
1. Aldehyde dehydrogenase (indole-3-acetaldehyde, NAD) (ALDD20x), EC 1.2.1.3
   H2O + Indole 3 acetaldehyde + NAD+ => 2 H+ + Indole 3 acetate + NADH  (cytosol)
   Genes: k79_55_63
2. Tryptophan transaminase (TRPTA), EC 2.6.1.27
   2-Oxoglutarate + L-Tryptophan <=> L-Glutamate + Indolepyruvate  (cytosol)
   Genes: k79_115_51 or k79_65_20 or k79_69_19

Lysine degradation
1. ALDH_1
   H2O + (S)-Methylmalonate semialdehyde + NAD+ <=> 2 H+ + Methylmalonate + NADH  (cytosol)

Ubiquinone and other terpenoid-quinone biosynthesis
1. AMMQLT8_2
   2-Demethylmenaquinol 8 + S-Adenosyl-L-methionine => S-Adenosyl-L-homocysteine + 3 H+ + Menaquinone 8  (cytosol)
2. R05611 (OPP)
   All-trans-Heptaprenyl diphosphate + Isopentenyl diphosphate => All-trans-Octaprenyl diphosphate + Diphosphate  (cytosol)
   Genes: k79_73_19 or k79_87_36

Cofactor and Prosthetic Group Biosynthesis, Pantothenate and CoA Biosynthesis
1. ATP:pantetheine-4'-phosphate adenylyltransferase (APPAT), EC 2.7.7.3
   ATP + H+ + Pantetheine 4'-phosphate => Dephospho-CoA + Diphosphate  (cytosol)
   Genes: k79_55_77

Pentose and glucuronate interconversions
1. Arabinose reductase (ARABR), EC 1.1.1.2, 1.1.1.21
   L-Arabinose + H+ + NADPH => L Arabinitol + NADP+  (cytosol)
   Genes: k79_48_20 or k79_66_102

Urea cycle/amino group metabolism
1. Arginase (ARGN), EC 3.5.3.1
   L-Arginine + H2O => Ornithine + Urea  (cytosol)
   Genes: k79_30_33

Phenylalanine, tyrosine and tryptophan biosynthesis
1. L-Arogenate hydro-lyase (AROH), EC 4.2.1.51, 4.2.1.91
   L-Arogenate => CO2 + H2O + L-Phenylalanine  (cytosol)
   Genes: k79_68_44
2. Quinate dehydrogenase  NADP (QUIDHy)
   NADP+ + Quinate <=> 3-Dehydroquinate + H+ + NADPH  (cytosol)
   Genes: k79_58_6

Alternate Carbon and Nitrogen source, Nucleotide Metabolism
1. Beta ureidopropionase (BUP)
   3-Ureidoisobutyrate + H2O + 2 H+ => L-3-Amino-isobutanoate + CO2 + Ammonium  (cytosol)

ROS Detoxification
1. Catalase (CAT), EC 1.11.1.21, 1.11.1.6
   2 Hydrogen peroxide => 2 H2O + O2  (cytosol)
   Genes: k79_8_11
2. Superoxide dismutase (SPODM), EC 1.15.1.1
   2 H+ + 2 Superoxide anion => Hydrogen peroxide + O2  (cytosol)
   Genes: k79_83_38

Other function
1. Choline dehydrogenase  FAD dependent (CHOLD2), EC 1.1.99.1
   Choline + FAD => Betaine aldehyde + FADH2  (cytosol)
   Genes: k79_44_55

Carbon metabolism
1. MNXR26399 (COCO2)
   Carbon monoxide + 2 Oxidized ferredoxin + H2O <=> CO2 + 2 Reduced ferredoxin + 2 H+  (cytosol)

One carbon pool by folate
1. Dihydrofolate reductase (NAD+) (DHFR2i), EC 1.5.1.3
   7,8-Dihydrofolate + H+ + NADH => NAD+ + 5,6,7,8-Tetrahydrofolate  (cytosol)
   Genes: k79_79_53 or k79_79_54
2. FGFT_1
   N1-(5-Phospho-D-ribosyl)glycinamide + H2O + 5,10-Methenyltetrahydrofolate => N2-Formyl-N1-(5-phospho-D-ribosyl)glycinamide + 2 H+ + 5,6,7,8-Tetrahydrofolate  (cytosol)
   Genes: k79_87_5

Pyrimidine Biosynthesis
1. Dihydoorotic acid dehydrogenase (DHORD_NAD), EC 1.3.1.14
   NADH + Orotate + H+ => (S)-Dihydroorotate + NAD+  (cytosol)
   Genes: k79_49_30

Methionine Salvage
1. Enolase-phosphatase E1 (ENOPH), EC 3.1.3.77
   2,3-diketo-5-methylthio-1-phosphopentane + H2O => 1,2-Dihydroxy-5-(methylthio)pent-1-en-3-one + Phosphate  (cytosol)

Methane metabolism
1. Formate dehydrogenase (FDH), EC 1.2.1.2
   Formate + NAD+ => CO2 + NADH  (cytosol)
   Genes: k79_20_86 or k79_48_10 or k79_68_103 or k79_79_7

Phosphate and sulfur
1. FMN dependent monooxygenase  hexanesulfonate (FDMO3_1)
   Flavin mononucleotide reduced C17H21N4O9P + Hexanesulfonate + O2 => FMN C17H19N4O9P + H2O + H+ + Hexanal + Sulfite  (cytosol)
2. FMN dependent monooxygenase  taurine (FDMO4_1)
   Flavin mononucleotide reduced C17H21N4O9P + O2 + Taurine => Aminoacetaldehyde C2H5NO + FMN C17H19N4O9P + H2O + H+ + Sulfite  (cytosol)

Cholesterol metabolism
1. Farnesyltranstransferase (FRTT), EC 2.5.1.29
   Farnesyl diphosphate + Isopentenyl diphosphate => Geranylgeranyl diphosphate + Diphosphate  (cytosol)
   Genes: k79_19_19 or k79_73_19 or k79_87_36 or k79_97_80

Glucan Metabolism
1. Glucan hydrolysis by beta-1,4- and beta-1,3 glucosidase (GLS)
   Beta-1,3/1,4-glucan (Barley, n=4, Glc beta1->3,4 Glc) + 3 H2O => 4 D-Glucose  (cytosol)
   Genes: k79_89_146
2. Glucan hydrolysis by beta-1,4- and beta-1,3 glucosidase (GLS2)
   Beta-1,3/1,4-glucan (Barley, n=6, Glc beta1->3,4 Glc) + 5 H2O => 6 D-Glucose  (cytosol)
   Genes: k79_89_146

Glyoxylate Metabolism
1. Glycerate kinase (GLYCK), EC 2.7.1.31
   ATP + (R)-Glycerate => 3-Phospho-D-glycerate + ADP + H+  (cytosol)
   Genes: k79_71_55
2. Glycolate dehydrogenase (NAD) (GLYCLTDx), EC 1.1.1.26, 1.1.1.29, 1.1.1.79
   Glyoxylate + H+ + NADH => Glycolate + NAD+  (cytosol)
   Genes: k79_73_27

Glutathione metabolism
1. Glutathione peroxidase (GTHPe), EC 1.11.1.9
   2 Reduced glutathione + Hydrogen peroxide => Oxidized glutathione + 2 H2O  (extracellular space)
   Genes: k79_71_30
2. Glutathione peridoxase (GTHPi), EC 1.11.1.9
   2 Reduced glutathione + Hydrogen peroxide => Oxidized glutathione + 2 H2O  (cytosol)
   Genes: k79_12_40 or k79_33_1 or k79_71_30

Hydrogen production
1. Bidirectional [NiFe] Hydrogenase (H2ASE_syn), EC 1.12.1.3, 1.12.1.5
   H+ + NADPH <=> Hydrogen + NADP+  (cytosol)
   Genes: k79_68_102 and k79_68_103 and k79_68_111

Lipids
1. 3 hydroxyacyl CoA dehydrogenase (HACOADr)
   3-Hydroxy-2-methylpropanoate + NAD+ => H+ + S Methylmalonate semialdehyde + NADH  (cytosol)
2. B-ketoacyl synthetase (n-C14:0) (KAS2), EC 2.3.1.41
   Acetyl-CoA + 17 H+ + 6 Malonyl CoA + 12 NADPH => 6 CO2 + 7 CoA + 5 H2O + 12 NADP+ + Tetradecanoate (n-C14:0)  (cytosol)
   Genes: (k79_89_223 and k79_89_225 and k79_89_226 and k79_89_227) or (k79_89_223 and k79_89_225 and k79_89_226 and k79_89_227 and k79_89_228)

Nitrite metabolism
1. Hydroxylamine reductase (HAMR), EC 1.7.1.10, 1.7.99.1
   2 H+ + Hydroxylamine + NADH <=> H2O + NAD+ + Ammonium  (cytosol)
   Genes: k79_2_8
2. NTRARz
   Nitrate + Reduced thioredoxin => H2O + Nitrite + Oxidized thioredoxin  (cytosol)
   Genes: k79_33_1

Teichoic acid biosynthesis
1. Trans-hexaprenyltranstransferase (HEXTT), EC 2.5.1.-
   All trans Hexaprenyl diphosphate + Isopentenyl diphosphate => All-trans-Heptaprenyl diphosphate + Diphosphate  (cytosol)
   Genes: k79_73_19 or k79_87_36

Sulfite metabolism
1. 3-Mercaptopyruvate:Cyanide Sulfurtransferase (HMR_6515)
   Mercaptopyruvate + Sulfite => Pyruvate + Thiosulfate  (cytosol)

Citrate cycle (TCA cycle)
1. Isocitrate dehydrogenase (NAD) (ICDHx), EC 1.1.1.286, 1.1.1.41
   Isocitrate + NAD+ <=> 2-Oxoglutarate + CO2 + NADH  (cytosol)
   Genes: k79_126_13

Fatty acid elongation
1. B-ketoacyl synthetase (palmitate, n-C16:0) (KAS8), EC 2.3.1.41, 2.3.1.85
   Acetyl-CoA + 20 H+ + 7 Malonyl CoA + 14 NADPH => 7 CO2 + 8 CoA + 6 H2O + Hexadecanoate (n-C16:0) + 14 NADP+  (cytosol)
   Genes: (k79_89_223 and k79_89_227) or (k79_89_225 and k79_89_226 and k79_89_227) or (k79_89_223 and k79_89_225 and k79_89_226 and k79_89_227 and k79_89_228)

Laminarine Metabolism
1. Laminaribiase (LMN2)
   H2O + Laminaribiose => 2 D-Glucose  (cytosol)
   Genes: k79_89_146

Photosynthesis
1. Mehler reaction (MEHLER), EC 1.6.3.2
   H+ + NADPH + 0.5 O2 => H2O + NADP+  (cytosol)
   Genes: k79_79_5

Propanoate metabolism
1. (S)-Methylmalonate semialdehyde:NAD+ oxidoreductase (CoA-propanoylating) (MMTSAO), EC 1.2.1.27
   CoA + (S)-Methylmalonate semialdehyde + NAD+ => CO2 + NADH + Propanoyl-CoA  (cytosol)

Nicotinate and nicotinamide metabolism
1. NAPRTase (rev) (NAPRT), EC 2.4.2.11
   H+ + Nicotinate + 5-Phospho-alpha-D-ribose 1-diphosphate <=> Nicotinate D-ribonucleotide + Diphosphate  (cytosol)
   Genes: k79_58_54
2. L-aspartate oxidase (ASPO2y), EC 1.4.1.21
   L-Aspartate + NADP+ => 2 H+ + Iminoaspartate + NADPH  (cytosol)

Channel-type facilitator
1. Nitrite transport, extracellular (NARK)
   Nitrite [cytosol] <=> Nitrite [extracellular space]
   Genes: k79_49_18 or k79_79_103
2. Cation Diffusion Facilitator (Cdf) Tcdb:2.A.4.2.3 (r2465_1)
   Zinc [extracellular space] => Zinc [cytosol]
   Genes: k79_20_79 or k79_55_62 or k79_66_70 or k79_89_148

beta-Alanine metabolism
1. Nalpha-(beta-alanyl)-L-histidine hydrolase IR (NBAHH_ir)
   L-Carnosine + H2O => Beta-Alanine + L-Histidine  (cytosol)
   Genes: k79_58_51

Respiratory chain
1. NDH 1 (NDH_1)
   3 H+ [cytosol] + Menaquinone 6 [cytosol] + NADPH [cytosol] => 2 H+ [extracellular space] + Menaquinol 6 [cytosol] + NADP+ [cytosol]
   Genes: k79_68_102

Other
1. Ammomnium proton dissociation (NH3c)
   H+ + Ammonia <=> Ammonium  (cytosol)
   Genes: none (spontaneous)

Biomass and maintenance functions
1. Nucleoside-triphosphatase (ATP) (NTP1), EC 3.6.1.15, 3.6.1.3, 3.6.1.5, 3.6.1.8, 3.6.3.1, 3.6.3.10, 3.6.3.11, 3.6.3.12, 3.6.3.14, 3.6.3.15, 3.6.3.16, 3.6.3.17, 3.6.3.18, 3.6.3.19, 3.6.3.2, 3.6.3.20, 3.6.3.21, 3.6.3.22, 3.6.3.23, 3.6.3.24, 3.6.3.25, 3.6.3.26, 3.6.3.27, 3.6.3.28, 3.6.3.29, 3.6.3.3, 3.6.3.30, 3.6.3.31, 3.6.3.32, 3.6.3.33, 3.6.3.34, 3.6.3.35, 3.6.3.36, 3.6.3.37, 3.6.3.38, 3.6.3.39, 3.6.3.4, 3.6.3.40, 3.6.3.41, 3.6.3.42, 3.6.3.43, 3.6.3.44, 3.6.3.46, 3.6.3.47, 3.6.3.48, 3.6.3.49, 3.6.3.5, 3.6.3.50, 3.6.3.51, 3.6.3.52, 3.6.3.53, 3.6.3.54, 3.6.3.6, 3.6.3.7, 3.6.3.8, 3.6.3.9, 3.6.4.1, 3.6.4.10, 3.6.4.11, 3.6.4.12, 3.6.4.13, 3.6.4.2, 3.6.4.3, 3.6.4.4, 3.6.4.5, 3.6.4.6, 3.6.4.7, 3.6.4.8, 3.6.4.9
   ATP + H2O => ADP + H+ + Phosphate  (cytosol)
   Genes: k79_55_5 or k79_94_6
2. ATP maintenance requirement (ATPM), EC 3.6.1.15, 3.6.1.3, 3.6.1.5
   ATP + H2O => ADP + H+ + Phosphate  (cytosol)

ORN transport
1. Ornithine transport via ABC system (ORNabc), EC 3.6.3.21
   ATP [cytosol] + H2O [cytosol] + Ornithine [extracellular space] => ADP [cytosol] + H+ [cytosol] + Ornithine [cytosol] + Phosphate [cytosol]
   Genes: k79_122_50

Vitamin B6 metabolism
1. P52O
   2-Oxoglutarate + Pyridoxamine 5'-phosphate => D-Glutamate + Pyridoxal 5'-phosphate  (cytosol)
2. Pyridoxine:NADP+ 4-oxidoreductase (PYDXOR), EC 1.1.1.65
   H+ + NADPH + Pyridoxal => NADP+ + Pyridoxine  (cytosol)
   Genes: k79_48_17

Porphyrin and chlorophyll metabolism
1. PC2DHG
   Dihydrosirohydrochlorin + NADP+ => H+ + NADPH + Sirohydrochlorin  (cytosol)
   Genes: k79_71_5

Gluconeogenesis
1. Pyruvate dehydrogenase (lipoamide) (PDHa), EC 1.2.4.1
   H+ + Lipoamide + Pyruvate => S-Acetyldihydrolipoamide + CO2  (cytosol)
2. Pyruvate dehydrogenase (dihydrolipoamide) reversible (PDHbr), EC 2.3.1.12, 2.3.1.168
   S-Acetyldihydrolipoamide + CoA <=> Acetyl-CoA + Dihydrolipoamide  (cytosol)

Phenylalanine metabolism
1. L-Phenylalanine carboxy-lyase (PHYCBOXL), EC 4.1.1.28, 4.1.1.53
   H+ + L-Phenylalanine => CO2 + Phenethylamine  (cytosol)
   Genes: k79_30_30
2. Phenethylamine oxidase (PEAMNO), EC 1.4.3.21, 1.4.3.22, 1.4.3.4, 1.4.3.6
   H2O + O2 + Phenethylamine => Hydrogen peroxide + Ammonium + Phenylacetaldehyde  (cytosol)

Aromatic Compounds Degradation, Phenylacetyl CoA Catabolom
1. Phenethylamine pqq  oxidoreductase  deaminating (PEAMNO2pp)
   H2O + Phenethylamine + Pyrroloquinoline-quinone => Ammonium + Phenylacetaldehyde + Reduced pyrroloquinoline-quinone  (periplasm)

Aromatic Compounds Degradation, Homogentisate pathway
1. L Phenylalanine tetrahydrobiopterinoxygen oxidoreductase  Tetrahydromonapterin (PHETHPTOX3)
   O2 + L-Phenylalanine + Tetrahydromonapterin => Dihydromonapterin + H2O + L-Tyrosine  (cytosol)

Phosphonate and phosphate metabolism
1. PHHL2
   Phosphonoacetaldehyde + H2O + H+ + NAD+ => NADH + Phosphonoacetate  (cytosol)
   Genes: k79_55_63
2. PHHL
   H2O + Phosphonoacetate <=> Acetate + 3 H+ + Phosphate  (cytosol)
   Genes: k79_107_11

Inorganic polyphosphates metabolism
1. Polyphosphate utilization  GDP dependent (PPK50_B)
   47 GDP + Polyphosphate 50 => 47 GTP + Inorganic triphosphate  (cytosol)
   Genes: k79_44_88
2. Polyphosphate kinase  PolyP synthesis (PPK50r)
   47 ATP + Inorganic triphosphate <=> 47 ADP + Polyphosphate 50  (cytosol)
   Genes: k79_44_88

CoA Biosynthesis
1. 4'-Phosphopantothenate:L-cysteine ligase (PPNCL3), EC 6.3.2.5
   D-4'-Phosphopantothenate + ATP + L-Cysteine => N-((R)-4-Phosphopantothenoyl)-L-cysteine + AMP + H+ + Diphosphate  (cytosol)
   Genes: k79_65_10

Translation
1. Pseudouridylate synthase (PSUDS)
   Alpha-D-Ribose 5-phosphate + Uracil => H2O + Pseudouridine 5 phosphate  (cytosol)
   Genes: k79_59_43 or k79_94_16

Raffinose Metabolism
1. Raffinose hydrolyzing enzyme (RAFH), EC 3.2.1.26
   H2O + Raffinose => D-Fructose + Melibiose  (cytosol)
   Genes: k79_112_17 or k79_118_3 or k79_35_4

Alternate Carbon source
1. Raffinose hydrolase (RAFHpp), EC 3.2.1.26
   H2O + Raffinose => D-Fructose + Melibiose  (periplasm)
   Genes: k79_35_4

Glycogen and sucrose metabolism
1. Sucrose-phosphate phosphatase (SPP), EC 3.1.3.24
   H2O + Sucrose 6-phosphate => Phosphate + Sucrose  (cytosol)
   Genes: k79_87_37

FUM transport
1. Succinate:fumarate antiporter (SUCFUMt)
   Fumarate [extracellular space] + Succinate [cytosol] <=> Fumarate [cytosol] + Succinate [extracellular space]

Thiamin Biosynthesis
1. THZSN
   L-Cysteine + 1-deoxy-D-xylulose + L-Tyrosine => 4-Hydroxy-benzyl alcohol + 4-Methyl-5-(2-hydroxyethyl)-thiazole + CO2 + H2O + 2 H+ + Ammonium + Pyruvate  (cytosol)
   Genes: k79_79_66

Aminosugar metabolism
1. UDP-N-acetyl-D-glucosamine 2-epimerase (Hydrolysis) (UAG2EMA), EC 3.2.1.183, 5.1.3.14, 5.1.3.7
   H2O + UDP-N-acetyl-D-glucosamine <=> N-Acetyl-D-mannosamine + H+ + UDP  (cytosol)
   Genes: k79_20_108 or k79_25_24
2. UDP-N-acetylglucosamine 4-epimerase (UAG4Ei), EC 5.1.3.2, 5.1.3.7
   UDP-N-acetyl-D-glucosamine <=> UDP-N-acetyl-D-galactosamine  (cytosol)
   Genes: k79_20_108 or k79_57_48

Amino sugar and nucleotide sugar metabolism
1. UAGHD
   H+ + NADH + UDP-N-acetyl-3-O-(1-carboxyvinyl)-D-glucosamine => NAD+ + UDP-N-acetylmuramate  (cytosol)
   Genes: k79_2_37

Peptidoglycan Metabolism
1. UDP-N-acetylglucosamine-N-acetylmuramyl-(pentapeptide)pyrophosphoryl-undecaprenol N-acetylglucosamine transferase (UAGPT2), EC 2.4.1.227
   Undecaprenyl-diphospho-N-acetylmuramoyl-L-alanyl-gamma-D-glutamyl-L-lysyl-D-alanyl-D-alanine + UDP-N-acetyl-D-glucosamine => H+ + Undecaprenyl-diphospho-N-acetylmuramoyl-(N-acetylglucosamine)-L-alanyl-gamma-D-glutamyl-L-lysyl-D-alanyl-D-alanine + UDP  (cytosol)
   Genes: k79_2_36